filtered-Reactions.tbl (DriesClose/Validation-PaRMMoSaHN): siroheme biosynthesis
Organism: an organism or community that the file does not name
3 reactions and 1 gene.

- 2 S-Adenosyl-L-methionine + UroporphyrinogenIII <-> H+ + 2 S-Adenosyl-homocysteine + Precorrin 2 in the cytosol. S-Adenosyl-L-methionine:uroporphyrin-III C-methyltransferase (EC 2.1.1.107), encoded by OCPOBL_05740. KEGG R03194; MetaNetX MNXR105137.
- S-Adenosyl-L-methionine + UroporphyrinogenIII <-> H+ + S-Adenosyl-homocysteine + Precorrin 1 in the cytosol. S-adenosyl-L-methionine:uroporphyrinogen-III C-methyltransferase (EC 2.1.1.107), encoded by OCPOBL_05740. KEGG R07237; MetaNetX MNXR110922.
- S-Adenosyl-L-methionine + Precorrin 1 <-> S-Adenosyl-homocysteine + Precorrin 2 in the cytosol. S-adenosyl-L-methionine:precorrin-1 C-methyltransferase (EC 2.1.1.107), encoded by OCPOBL_05740. KEGG R07238; MetaNetX MNXR110923.